Pathway: Atrazine degradation - Halomonas sp. KO116
KEGG pathway hak00791
Organism: Halomonas sp. KO116 (Prokaryotes > Bacteria > other Gammaproteobacteria > Halomonas)
Derived from the reference map by orthology, which does not show that the pathway is active here.
Class: Metabolism > Xenobiotics biodegradation and metabolism

Reactions
  Urea => CO2. Urea + H2O <=> CO2 + 2 Ammonia (R00131, EC 3.5.1.5). Catalysed by urease subunit alpha: KO116_00372; urease subunit beta: KO116_00371; urease subunit gamma: KO116_00370.
  Urea => Urea-1-carboxylate. ATP + Urea + HCO3- <=> ADP + Orthophosphate + Urea-1-carboxylate (R00774, EC 6.3.4.6). Catalysed by urea/guanidine carboxylase: KO116_02752.
  Urea-1-carboxylate => CO2. Urea-1-carboxylate + H2O <=> 2 CO2 + 2 Ammonia (R00005, EC 3.5.1.54). Catalysed by allophanate hydrolase: KO116_02760.
  Urea => HCO3-. Urea + 2 H2O <=> HCO3- + 2 Ammonia (R13420, EC 3.5.1.5). Catalysed by urease subunit alpha: KO116_00372; urease subunit beta: KO116_00371; urease subunit gamma: KO116_00370.
  ATP + Guanidine + HCO3- <=> ADP + Orthophosphate + Carboxyguanidine (R13626, EC 6.3.4.26). Catalysed by urea/guanidine carboxylase: KO116_02752.
